Glycine, serine, alanine, and threonine metabolism in Staphylococcus aureus M1092
Subsystem of AGORA2 Staphylococcus aureus M1092, a genome-scale metabolic model of Staphylococcus aureus M1092, version 2.01. It holds 22 reactions and 23 genes.

- L-aspartate + ATP -> 4-Phospho-L-aspartate + ADP in the cytosol. aspartate kinase, irreversible, encoded by 1158466.3.1932.peg or 1158466.3.1996.peg.
- L-Aspartate 4-semialdehyde + Nicotinamide adenine dinucleotide phosphate + hydrogenphosphate <-> 4-Phospho-L-aspartate + proton + Nicotinamide adenine dinucleotide phosphate - reduced in the cytosol. aspartate-semialdehyde dehydrogenase (EC 1.2.1.11), encoded by 1158466.3.1997_2.peg. MetaNetX MNXR832.
- Choline + Nicotinamide adenine dinucleotide -> betaine aldehyde + proton + Nicotinamide adenine dinucleotide - reduced in the cytosol. choline dehydrogenase (EC 1.1.1.-, 1.1.1.1), encoded by U5M_RS06860. Rhea 33054; KEGG R08557; MetaNetX MNXR96697.
- betaine aldehyde + Water + Nicotinamide adenine dinucleotide -> glycine betaine + 2 proton + Nicotinamide adenine dinucleotide - reduced in the cytosol. betaine-aldehyde dehydrogenase (EC 1.2.1.8), encoded by U5M_RS06865. Rhea 15308; KEGG R02565; MetaNetX MNXR96237.
- betaine aldehyde + Water + Nicotinamide adenine dinucleotide phosphate -> glycine betaine + 2 proton + Nicotinamide adenine dinucleotide phosphate - reduced in the cytosol. betaine-aldehyde dehydrogenase (EC 1.2.1.8), encoded by U5M_RS06865. Rhea 30070; KEGG R02566; MetaNetX MNXR96238.
- proton + 3-hydroxypyruvate + Nicotinamide adenine dinucleotide - reduced <-> D-glycerate + Nicotinamide adenine dinucleotide in the cytosol. glycerate dehydrogenase (EC 1.1.1.29), encoded by U5M_RS11550 or U5M_RS05350. MetaNetX MNXR2769.
- proton + 3-hydroxypyruvate + Nicotinamide adenine dinucleotide phosphate - reduced <-> D-glycerate + Nicotinamide adenine dinucleotide phosphate in the cytosol. Glycerate dehydrogenase (NADP) (EC 1.1.1.79, 1.1.1.81), encoded by U5M_RS11550 or U5M_RS05350. MetaNetX MNXR3016.
- L-homoserine + Nicotinamide adenine dinucleotide <-> L-Aspartate 4-semialdehyde + proton + Nicotinamide adenine dinucleotide - reduced in the cytosol. homoserine dehydrogenase (NADH) (EC 1.1.1.3), encoded by 1158466.3.1933.peg. MetaNetX MNXR3044.
- L-homoserine + Nicotinamide adenine dinucleotide phosphate <-> L-Aspartate 4-semialdehyde + proton + Nicotinamide adenine dinucleotide phosphate - reduced in the cytosol. homoserine dehydrogenase (NADPH) (EC 1.1.1.3), encoded by 1158466.3.1933.peg. MetaNetX MNXR3045.
- ATP + L-homoserine -> ADP + proton + O-phosphonato-L-homoserine(2-) in the cytosol. homoserine kinase (EC 2.7.1.39), encoded by 1158466.3.1935_6.peg. Rhea 13988; KEGG R01771; MetaNetX MNXR100737.
- Water + O-phosphonato-L-homoserine(2-) -> hydrogenphosphate + L-threonine in the cytosol. Threonine Synthase (EC 4.2.3.1), encoded by 1158466.3.1934.peg. KEGG R01466; MetaNetX MNXR104846.
- L-threonine -> Acetaldehyde + Glycine in the cytosol. Threonine aldolase, encoded by 1158466.3.1921.peg.
- Glycine + proton + Lipoylprotein -> S-Aminomethyldihydrolipoylprotein + Carbon dioxide in the cytosol. glycine-cleavage complex (EC 1.4.4.2), encoded by U5M_RS14800 or U5M_RS14805. MetaNetX MNXR55549.
- S-Aminomethyldihydrolipoylprotein + 5,6,7,8-Tetrahydrofolate -> Dihydrolipolprotein + 5,10-Methylenetetrahydrofolate + Ammonium in the cytosol. glycine cleavage complex (EC 2.1.2.10), encoded by U5M_RS14810 and U5M_RS11230. MetaNetX MNXR82977.
- Dihydrolipolprotein + Nicotinamide adenine dinucleotide -> proton + Lipoylprotein + Nicotinamide adenine dinucleotide - reduced in the cytosol. glycine-cleavage complex (EC 1.8.1.4), encoded by (unknown gene and U5M_RS11230) or (U5M_RS14805 and U5M_RS11230 and U5M_RS14800). MetaNetX MNXR2572.
- L-serine + 5,6,7,8-Tetrahydrofolate <-> Glycine + Water + 5,10-Methylenetetrahydrofolate in the cytosol. Glycine Hydroxymethyltransferase, Reversible (EC 2.1.2.1), encoded by 1158466.3.52.peg. Rhea 15484; KEGG R00945; MetaNetX MNXR100142.
- Acetyl-CoA + Glycine -> L-2-amino-3-oxobutanoic acid + Coenzyme A in the cytosol. glycine C-acetyltransferase irreversible, encoded by 1158466.3.1164_4.peg.
- Nicotinamide adenine dinucleotide + L-threonine -> L-2-amino-3-oxobutanoic acid + proton + Nicotinamide adenine dinucleotide - reduced in the cytosol. L-threonine dehydrogenase (EC 1.1.1.103), encoded by 1158466.3.1167.peg. MetaNetX MNXR69968.
- L-threonine -> 2-Oxobutanoate + Ammonium in the cytosol. L-Threonine Deaminase (EC 4.3.1.19), encoded by 1158466.3.2039_2.peg or 1158466.3.2663_3.peg. KEGG R00996; MetaNetX MNXR104714.
- 3-Phospho-D-glycerate + Nicotinamide adenine dinucleotide <-> 3-phosphonatooxypyruvate(3-) + proton + Nicotinamide adenine dinucleotide - reduced in the cytosol. 3-Phospho-D-glycerateNAD+ 2-oxidoreductase (EC 1.1.1.95), encoded by U5M_RS15700. MetaNetX MNXR4184.
- 3-phosphonatooxypyruvate(3-) + L-glutamate -> 2-Oxoglutarate + O-Phospho-L-serine in the cytosol. Phosphoserine Transaminase (EC 2.6.1.52), encoded by 1158466.3.2323_3.peg. Rhea 14332; KEGG R04173; MetaNetX MNXR103225.
- Water + O-Phospho-L-serine -> hydrogenphosphate + L-serine in the cytosol. Phosphoserine Phosphatase (L-Serine) (EC 3.1.3.3), encoded by 1158466.3.2325_4.peg. Rhea 21211; KEGG R00582; MetaNetX MNXR103260.